A KEGG organism pathway
Organism: Ornithobacterium rhinotracheale ORT-UMN 88 (Prokaryotes > Bacteria > Bacteroidota > Ornithobacterium) (part 3 of 4)
Projected from a reference pathway through KEGG orthologs, so not all of it need apply to this organism.

[Reaction sequence 43]
(5) (R)-Pantoate + beta-Alanine <=> Pantothenate. ATP + (R)-Pantoate + beta-Alanine <=> AMP + Diphosphate + Pantothenate (R02473, EC 6.3.2.1). Catalysed by pantoate--beta-alanine ligase: Q785_06340.

[Reaction sequence 44 (genes listed for only part of it)]
(1) D-Gluconic acid <=> 2-Dehydro-3-deoxy-D-gluconate. Reaction R01538. No gene is listed for this step.
(2) 2-Dehydro-3-deoxy-D-gluconate <=> 2-Dehydro-3-deoxy-6-phospho-D-gluconate. ATP + 2-Dehydro-3-deoxy-D-gluconate <=> ADP + 2-Dehydro-3-deoxy-6-phospho-D-gluconate (R01541, EC 2.7.1.45). Catalysed by 2-dehydro-3-deoxygluconokinase: Q785_05105.
(3) 2-Dehydro-3-deoxy-6-phospho-D-gluconate <=> D-Glyceraldehyde 3-phosphate + Pyruvate (R05605, EC 4.1.2.14). Catalysed by 2-dehydro-3-deoxyphosphogluconate aldolase / (4S)-4-hydroxy-2-oxoglutarate aldolase: Q785_04610.
(4) D-Glyceraldehyde 3-phosphate <=> 3-Phospho-D-glyceroyl phosphate. Reaction R01061 (Q785_01065), as in step 6 of reaction sequence 5.
(5) 3-Phospho-D-glyceroyl phosphate <=> 3-Phospho-D-glycerate. Reaction R01512 (Q785_06015), as in step 7 of reaction sequence 5.

[Reaction sequence 45]
(1) Chorismate <=> Prephenate (R01715, EC 5.4.99.5). Catalysed by chorismate mutase: Q785_06205.
(2) Prephenate <=> Phenylpyruvate. Prephenate <=> Phenylpyruvate + H2O + CO2 (R01373, EC 4.2.1.51). Catalysed by prephenate dehydratase: Q785_06185.
(3) Phenylpyruvate <=> L-Phenylalanine. L-Phenylalanine + 2-Oxoglutarate <=> Phenylpyruvate + L-Glutamate (R00694, EC 2.6.1.1). Catalysed by aspartate aminotransferase: Q785_02965, Q785_04555.

[Reaction sequence 46]
(1) Chorismate <=> Prephenate. Reaction R01715 (Q785_06205), as in step 1 of reaction sequence 45.
(2) Prephenate <=> 3-(4-Hydroxyphenyl)pyruvate. Prephenate + NAD+ <=> 3-(4-Hydroxyphenyl)pyruvate + CO2 + NADH + H+ (R01728, EC 1.3.1.12). Catalysed by prephenate dehydrogenase: Q785_05740.
(3) 3-(4-Hydroxyphenyl)pyruvate <=> L-Tyrosine. L-Tyrosine + 2-Oxoglutarate <=> 3-(4-Hydroxyphenyl)pyruvate + L-Glutamate (R00734, EC 2.6.1.1). Catalysed by aspartate aminotransferase: Q785_02965, Q785_04555.

[Reaction sequence 47 (genes listed for only part of it)]
(1) Sulfate <=> Adenylyl sulfate. ATP + Sulfate <=> Diphosphate + Adenylyl sulfate (R00529, EC 2.7.7.4). Catalysed by sulfate adenylyltransferase subunit 1: Q785_09295; sulfate adenylyltransferase subunit 2: Q785_09290.
(2) Adenylyl sulfate <=> 3'-Phosphoadenylyl sulfate. ATP + Adenylyl sulfate <=> ADP + 3'-Phosphoadenylyl sulfate (R00509, EC 2.7.1.25). Catalysed by adenylylsulfate kinase: Q785_09285.
(3) 3'-Phosphoadenylyl sulfate <=> Sulfite. Thioredoxin + 3'-Phosphoadenylyl sulfate <=> Thioredoxin disulfide + Sulfite + Adenosine 3',5'-bisphosphate (R02021, EC 1.8.4.8). Catalysed by phosphoadenosine phosphosulfate reductase: Q785_08045.
(4) Sulfite <=> Hydrogen sulfide. Reaction R00858 or R00859. No gene is listed for this step.

[Reaction sequence 48 (genes listed for only part of it)]
(1) L-Methionine <=> S-Adenosyl-L-methionine. Orthophosphate + Diphosphate + S-Adenosyl-L-methionine <=> ATP + L-Methionine + H2O (R00177, EC 2.5.1.6). Catalysed by S-adenosylmethionine synthetase: Q785_01580.
(2) S-Adenosyl-L-methionine <=> S-Adenosyl-L-homocysteine. Reaction R10404. No gene is listed for this step.
(3) S-Adenosyl-L-homocysteine <=> S-Ribosyl-L-homocysteine. S-Adenosyl-L-homocysteine + H2O <=> S-Ribosyl-L-homocysteine + Adenine (R00194, EC 3.2.2.9). Catalysed by adenosylhomocysteine nucleosidase: Q785_09490.
(4) S-Ribosyl-L-homocysteine <=> L-Homocysteine. S-Ribosyl-L-homocysteine <=> (S)-4,5-Dihydroxypentane-2,3-dione + L-Homocysteine (R01291, EC 4.4.1.21). Catalysed by S-ribosylhomocysteine lyase: Q785_09485.
(5) L-Homocysteine <=> L-Cystathionine. Reaction R10305. No gene is listed for this step.
(6) L-Cystathionine <=> L-Cysteine. Reaction R01001. No gene is listed for this step.

[Reaction sequence 49 (genes listed for only part of it)]
(1) 5-(2-Hydroxyethyl)-4-methylthiazole <=> 4-Methyl-5-(2-phosphooxyethyl)thiazole. Reaction R04448. No gene is listed for this step.
(2) New starting compound: 4-Amino-5-hydroxymethyl-2-methylpyrimidine <=> 4-Amino-2-methyl-5-(phosphooxymethyl)pyrimidine. ATP + 4-Amino-5-hydroxymethyl-2-methylpyrimidine <=> ADP + 4-Amino-2-methyl-5-(phosphooxymethyl)pyrimidine (R03471, EC 2.7.1.49). Catalysed by hydroxymethylpyrimidine/phosphomethylpyrimidine kinase: Q785_11630.
(3) 4-Amino-2-methyl-5-(phosphooxymethyl)pyrimidine <=> 4-Amino-5-hydroxymethyl-2-methylpyrimidine diphosphate. Reaction R04509 (Q785_11630), as in step 7 of reaction sequence 38.
(4) 4-Amino-5-hydroxymethyl-2-methylpyrimidine diphosphate + 4-Methyl-5-(2-phosphooxyethyl)thiazole <=> Thiamin monophosphate. 4-Amino-5-hydroxymethyl-2-methylpyrimidine diphosphate + 4-Methyl-5-(2-phosphooxyethyl)thiazole <=> Diphosphate + Thiamin monophosphate (R03223, EC 2.5.1.3). Catalysed by thiamine-phosphate pyrophosphorylase: Q785_11650, Q785_11655.

[Reaction sequence 50 (genes listed for only part of it)]
(1) 3-Phospho-D-glycerate <=> 3-Phosphonooxypyruvate. 3-Phospho-D-glycerate + NAD+ <=> 3-Phosphonooxypyruvate + NADH + H+ (R01513, EC 1.1.1.95). Catalysed by D-3-phosphoglycerate dehydrogenase / 2-oxoglutarate reductase: Q785_00975, Q785_02610.
(2) 3-Phosphonooxypyruvate <=> O-Phospho-L-serine. O-Phospho-L-serine + 2-Oxoglutarate <=> 3-Phosphonooxypyruvate + L-Glutamate (R04173, EC 2.6.1.52). Catalysed by phosphoserine aminotransferase: Q785_00980.
(3) O-Phospho-L-serine <=> L-Serine. Reaction R00582. No gene is listed for this step.

[Reaction sequence 51 (genes listed for only part of it)]
(1) L-Arginine <=> Agmatine. L-Arginine <=> Agmatine + CO2 (R00566, EC 4.1.1.19). Catalysed by arginine decarboxylase: Q785_09260.
(2) Agmatine <=> Putrescine. Agmatine + H2O <=> Putrescine + Urea (R01157, EC 3.5.3.11). Catalysed by agmatinase: Q785_00185.
(3) New starting compound: S-Adenosyl-L-methionine <=> S-Adenosylmethioninamine. Reaction R00178. No gene is listed for this step.
(4) S-Adenosylmethioninamine + Putrescine <=> Spermidine. Reaction R01920. No gene is listed for this step.

[Reaction sequence 52]
(1) Starch <=> D-Glucose 1-phosphate. Starch + Orthophosphate <=> Amylose + D-Glucose 1-phosphate (R02111, EC 2.4.1.1). Catalysed by glycogen phosphorylase: Q785_08190; 4-alpha-glucanotransferase: Q785_09545.
(2) D-Glucose 1-phosphate <=> D-Glucose 6-phosphate (R08639, EC 5.4.2.2). Catalysed by phosphoglucomutase: Q785_00910.

[Reaction sequence 53 (genes listed for only part of it)]
(1) GMP <=> Guanosine. GMP + H2O <=> Guanosine + Orthophosphate (R01227, EC 3.1.3.5). Catalysed by 5'-nucleotidase: Q785_02480; 5'/3'-nucleotidase: Q785_07925; 5'-nucleotidase / UDP-sugar diphosphatase: Q785_02475.
(2) Guanosine <=> Guanine. Guanosine + Orthophosphate <=> Guanine + alpha-D-Ribose 1-phosphate (R02147, EC 2.4.2.1). Catalysed by purine-nucleoside phosphorylase: Q785_11590.
(3) Guanine <=> Xanthine. Reaction R01676. No gene is listed for this step.
(4) Xanthine <=> Urate. Reaction R02103 or R02107. No gene is listed for this step.

[Further reactions]
* Crotonoyl-CoA <=> (S)-3-Hydroxybutanoyl-CoA. (S)-3-Hydroxybutanoyl-CoA <=> Crotonoyl-CoA + H2O (R03026, EC 4.2.1.150). Catalysed by short-chain-enoyl-CoA hydratase: Q785_06510.
* 2-Oxoglutarate <=> L-Glutamate. L-Glutamate + NADP+ + H2O <=> 2-Oxoglutarate + Ammonia + NADPH + H+ (R00248, EC 1.4.1.3). Catalysed by glutamate dehydrogenase (NAD(P)+): Q785_11245.
* D-Erythrose 4-phosphate + Glycerone phosphate <=> Sedoheptulose 1,7-bisphosphate. Sedoheptulose 1,7-bisphosphate <=> Glycerone phosphate + D-Erythrose 4-phosphate (R01829, EC 4.1.2.13). Catalysed by fructose-bisphosphate aldolase, class II: Q785_03880.
* 5'-Methylthioadenosine <=> 5-Methylthio-D-ribose. 5'-Methylthioadenosine + H2O <=> Adenine + 5-Methylthio-D-ribose (R01401, EC 3.2.2.9). Catalysed by adenosylhomocysteine nucleosidase: Q785_09490.
* (R)-Mevalonate <=> (R)-5-Phosphomevalonate. ATP + (R)-Mevalonate <=> ADP + (R)-5-Phosphomevalonate (R02245, EC 2.7.1.36). Catalysed by mevalonate kinase: Q785_05735.
* Isopentenyl diphosphate <=> Dimethylallyl diphosphate (R01123, EC 5.3.3.2). Catalysed by isopentenyl-diphosphate Delta-isomerase: Q785_11855.
* 5-Oxopentanoate <=> Glutarate. 5-Oxopentanoate + NAD+ + H2O <=> Glutarate + NADH + H+ (R02401, EC 1.2.1.20). Catalysed by succinate-semialdehyde dehydrogenase / glutarate-semialdehyde dehydrogenase: Q785_10920.
* 1-(5-Phospho-D-ribosyl)-ATP <=> Phosphoribosyl-AMP. 1-(5-Phospho-D-ribosyl)-ATP + H2O <=> Phosphoribosyl-AMP + Diphosphate (R04035, EC 3.6.1.31). Catalysed by phosphoribosyl-AMP cyclohydrolase / phosphoribosyl-ATP pyrophosphohydrolase: Q785_11145.
* Phosphoribosyl-AMP <=> 5-(5-Phospho-D-ribosylaminoformimino)-1-(5-phosphoribosyl)-imidazole-4-carboxamide. Phosphoribosyl-AMP + H2O <=> 5-(5-Phospho-D-ribosylaminoformimino)-1-(5-phosphoribosyl)-imidazole-4-carboxamide (R04037, EC 3.5.4.19). Catalysed by phosphoribosyl-AMP cyclohydrolase / phosphoribosyl-ATP pyrophosphohydrolase: Q785_11145.
* alpha-D-Glucose 6-phosphate <=> beta-D-Glucose 6-phosphate (R02739, EC 5.3.1.9). Catalysed by glucose-6-phosphate isomerase: pgi.
* Uridine <=> alpha-D-Ribose 1-phosphate. Uridine + Orthophosphate <=> Uracil + alpha-D-Ribose 1-phosphate (R01876, EC 2.4.2.3). Catalysed by uridine phosphorylase: Q785_03510.
* 2-Methoxy-6-all-trans-polyprenyl-1,4-benzoquinol <=> 5-Methoxy-2-methyl-3-(all-trans-polyprenyl)benzene-1,4-diol. S-Adenosyl-L-methionine + 2-Methoxy-6-all-trans-polyprenyl-1,4-benzoquinol <=> S-Adenosyl-L-homocysteine + 5-Methoxy-2-methyl-3-(all-trans-polyprenyl)benzene-1,4-diol (R09737, EC 2.1.1.201). Catalysed by demethylmenaquinone methyltransferase / 2-methoxy-6-polyprenyl-1,4-benzoquinol methylase: Q785_10355.
* UDP-glucose <=> UDP-glucuronate. UDP-glucose + H2O + 2 NAD+ <=> UDP-glucuronate + 2 NADH + 2 H+ (R00286, EC 1.1.1.22). Catalysed by UDPglucose 6-dehydrogenase: Q785_05000.
* L-Cystathionine <=> L-Homocysteine. L-Cystathionine + H2O <=> L-Homocysteine + Ammonia + Pyruvate (R01286, EC 4.4.1.13). Catalysed by cysteine-S-conjugate beta-lyase: Q785_02130.
* Coproporphyrin III <=> Fe-coproporphyrin III. Fe-coproporphyrin III + 2 H+ <=> Coproporphyrin III + Fe2+ (R11329, EC 4.99.1.9). Catalysed by protoporphyrin/coproporphyrin ferrochelatase: Q785_06540.
* Nicotinate D-ribonucleotide <=> Deamino-NAD+. ATP + Nicotinate D-ribonucleotide <=> Diphosphate + Deamino-NAD+ (R03005, EC 2.7.7.18). Catalysed by nicotinate-nucleotide adenylyltransferase: Q785_08890.
* Deamino-NAD+ <=> NAD+. ATP + Deamino-NAD+ + Ammonia <=> AMP + Diphosphate + NAD+ (R00189, EC 6.3.1.5). Catalysed by NAD+ synthase: Q785_02145.
* L-Leucine <=> 4-Methyl-2-oxopentanoate. L-Leucine + 2-Oxoglutarate <=> 4-Methyl-2-oxopentanoate + L-Glutamate (R01090, EC 2.6.1.42). Catalysed by branched-chain amino acid aminotransferase: Q785_02435, Q785_11555.
* 3-Methylcrotonyl-CoA <=> 3-Methylglutaconyl-CoA. ATP + 3-Methylcrotonyl-CoA + HCO3- <=> ADP + Orthophosphate + 3-Methylglutaconyl-CoA (R04138, EC 6.4.1.4). Catalysed by 3-methylcrotonyl-CoA carboxylase beta subunit: Q785_05020.
* D-Glyceraldehyde 3-phosphate + Pyruvate <=> 1-Deoxy-D-xylulose 5-phosphate. Pyruvate + D-Glyceraldehyde 3-phosphate <=> 1-Deoxy-D-xylulose 5-phosphate + CO2 (R05636, EC 2.2.1.7). Catalysed by 1-deoxy-D-xylulose-5-phosphate synthase: Q785_08710.
* Oxaloacetate <=> L-Aspartate. L-Aspartate + 2-Oxoglutarate <=> Oxaloacetate + L-Glutamate (R00355, EC 2.6.1.1). Catalysed by aspartate aminotransferase: Q785_02965, Q785_04555.
* Coenzyme M 7-mercaptoheptanoylthreonine-phosphate heterodisulfide <=> Coenzyme B + Coenzyme M. Coenzyme M 7-mercaptoheptanoylthreonine-phosphate heterodisulfide + Dihydromethanophenazine <=> Coenzyme B + Coenzyme M + Methanophenazine (R04540, EC 1.8.98.1). Catalysed by heterodisulfide reductase subunit D: Q785_07515.
* N-Acetyl-L-glutamate 5-semialdehyde <=> N-Acetylornithine. N-Acetylornithine + 2-Oxoglutarate <=> N-Acetyl-L-glutamate 5-semialdehyde + L-Glutamate (R02283, EC 2.6.1.11). Catalysed by acetylornithine/N-succinyldiaminopimelate aminotransferase: Q785_00075.
* N-(L-Arginino)succinate <=> L-Arginine + Fumarate. N-(L-Arginino)succinate <=> Fumarate + L-Arginine (R01086, EC 4.3.2.1). Catalysed by argininosuccinate lyase: Q785_08295.
* Anthraniloyl-CoA <=> 2-Methylquinolin-4-ol. Anthraniloyl-CoA + 2 Malonyl-CoA <=> 2-Methylquinolin-4-ol + 3 CO2 + 3 CoA (R12049, EC 2.3.1.-). Catalysed by acyl carrier protein: Q785_03590.
* Indoleglycerol phosphate <=> Indole. Indoleglycerol phosphate <=> Indole + D-Glyceraldehyde 3-phosphate (R02340, EC 4.2.1.20). Catalysed by tryptophan synthase alpha chain: Q785_02355; tryptophan synthase beta chain: Q785_02360.
* 2-Oxo-3-hydroxy-4-phosphobutanoate <=> O-Phospho-4-hydroxy-L-threonine. O-Phospho-4-hydroxy-L-threonine + 2-Oxoglutarate <=> 2-Oxo-3-hydroxy-4-phosphobutanoate + L-Glutamate (R05085, EC 2.6.1.52). Catalysed by phosphoserine aminotransferase: Q785_00980.
* 3-Amino-2-oxopropyl phosphate <=> Pyridoxine phosphate. 3-Amino-2-oxopropyl phosphate + 1-Deoxy-D-xylulose 5-phosphate <=> Pyridoxine phosphate + Orthophosphate + 2 H2O (R05838, EC 2.6.99.2). Catalysed by pyridoxine 5-phosphate synthase: Q785_05255.
* Pyridoxine phosphate <=> Pyridoxal phosphate. Pyridoxine phosphate + Oxygen <=> Hydrogen peroxide + Pyridoxal phosphate (R00278, EC 1.4.3.5). Catalysed by pyridoxamine 5'-phosphate oxidase: Q785_02430.
* (R)-5-Diphosphomevalonate <=> Isopentenyl diphosphate. ATP + (R)-5-Diphosphomevalonate <=> ADP + Orthophosphate + Isopentenyl diphosphate + CO2 (R01121, EC 4.1.1.33). Catalysed by diphosphomevalonate decarboxylase: Q785_04035.
* IMP <=> Inosine. IMP + H2O <=> Inosine + Orthophosphate (R01126, EC 3.1.3.5). Catalysed by 5'-nucleotidase: Q785_02480; 5'/3'-nucleotidase: Q785_07925; 5'-nucleotidase / UDP-sugar diphosphatase: Q785_02475.
* AMP <=> Adenosine. AMP + H2O <=> Adenosine + Orthophosphate (R00183, EC 3.1.3.5). Catalysed by 5'-nucleotidase: Q785_02480; 5'/3'-nucleotidase: Q785_07925; 5'-nucleotidase / UDP-sugar diphosphatase: Q785_02475.
* Inosine <=> Hypoxanthine. Inosine + Orthophosphate <=> Hypoxanthine + alpha-D-Ribose 1-phosphate (R01863, EC 2.4.2.1). Catalysed by purine-nucleoside phosphorylase: Q785_11590.
* Thiamin monophosphate <=> Thiamine. Thiamin monophosphate + H2O <=> Thiamine + Orthophosphate (R02135, EC 3.1.3.100). Catalysed by ribosome biogenesis GTPase / thiamine phosphate phosphatase: Q785_06210.
* Thiamine <=> Thiamin diphosphate. ATP + Thiamine <=> AMP + Thiamin diphosphate (R00619, EC 2.7.6.2). Catalysed by thiamine pyrophosphokinase: Q785_06880.
* (S)-Dihydroorotate <=> Orotate. (S)-Dihydroorotate + Fumarate <=> Orotate + Succinate (R01867, EC 1.3.98.1). Catalysed by dihydroorotate dehydrogenase (fumarate): Q785_03965.
* Orotate + 5-Phospho-alpha-D-ribose 1-diphosphate <=> Orotidine 5'-phosphate. Orotidine 5'-phosphate + Diphosphate <=> Orotate + 5-Phospho-alpha-D-ribose 1-diphosphate (R01870, EC 2.4.2.10). Catalysed by uridine monophosphate synthetase: Q785_03960.
* Orotidine 5'-phosphate <=> UMP. Orotidine 5'-phosphate <=> UMP + CO2 (R00965, EC 4.1.1.23). Catalysed by uridine monophosphate synthetase: Q785_03960.
* 5-Hydroxyisourate <=> 5-Hydroxy-2-oxo-4-ureido-2,5-dihydro-1H-imidazole-5-carboxylate. 5-Hydroxyisourate + H2O <=> 5-Hydroxy-2-oxo-4-ureido-2,5-dihydro-1H-imidazole-5-carboxylate (R06601, EC 3.5.2.17). Catalysed by 5-hydroxyisourate hydrolase: Q785_11220.
* Starch <=> Maltodextrin. Starch + n H2O <=> (n+1) Maltodextrin (R11261, EC 3.2.1.68). Catalysed by isoamylase: Q785_08720.
* L-Threonine <=> 2-Oxobutanoate. L-Threonine <=> 2-Oxobutanoate + Ammonia (R00996, EC 4.3.1.19). Catalysed by threonine dehydratase: Q785_07760.
* (Gal)1 (GlcNAc)2 (S)1 <=> (Gal)1 (GlcNAc)1 (S)1. G13074 + H2O <=> G01391 + N-Acetyl-D-glucosamine (R07809, EC 3.2.1.52). Catalysed by hexosaminidase: Q785_00765, Q785_09795.
* (Gal)1 (GlcNAc)2 (S)2 <=> (Gal)1 (GlcNAc)1 (S)1. G13073 + H2O <=> G01391 + N-Acetyl-D-glucosamine 6-sulfate (R07810, EC 3.2.1.52). Catalysed by hexosaminidase: Q785_00765, Q785_09795.
* 7,8-Dihydroneopterin 3'-triphosphate <=> 6-Pyruvoyltetrahydropterin. 7,8-Dihydroneopterin 3'-triphosphate <=> 6-Pyruvoyltetrahydropterin + Triphosphate (R04286, EC 4.2.3.12). Catalysed by 6-pyruvoyltetrahydropterin/6-carboxytetrahydropterin synthase: Q785_05675.
* UDP-N-acetyl-alpha-D-glucosamine <=> UDP-N-acetyl-3-(1-carboxyvinyl)-D-glucosamine. Phosphoenolpyruvate + UDP-N-acetyl-alpha-D-glucosamine <=> UDP-N-acetyl-3-(1-carboxyvinyl)-D-glucosamine + Orthophosphate (R00660, EC 2.5.1.7). Catalysed by UDP-N-acetylglucosamine 1-carboxyvinyltransferase: Q785_02885.
* UDP-N-acetyl-3-(1-carboxyvinyl)-D-glucosamine <=> UDP-N-acetylmuramate. UDP-N-acetylmuramate + NAD+ <=> UDP-N-acetyl-3-(1-carboxyvinyl)-D-glucosamine + NADH + H+ (R03191, EC 1.3.1.98). Catalysed by UDP-N-acetylmuramate dehydrogenase: Q785_02970.
* UDP-N-acetyl-3-(1-carboxyvinyl)-D-glucosamine <=> UDP-N-acetylmuramate. UDP-N-acetylmuramate + NADP+ <=> UDP-N-acetyl-3-(1-carboxyvinyl)-D-glucosamine + NADPH + H+ (R03192, EC 1.3.1.98). Catalysed by UDP-N-acetylmuramate dehydrogenase: Q785_02970.
* Ammonia <=> L-Glutamine. ATP + L-Glutamate + Ammonia <=> ADP + Orthophosphate + L-Glutamine (R00253, EC 6.3.1.2). Catalysed by glutamine synthetase: Q785_01735.
* (2R)-3-Sulfolactate <=> 3-Sulfopyruvate. (2R)-3-Sulfolactate + NAD+ <=> 3-Sulfopyruvate + NADH + H+ (R07136, EC 1.1.1.37). Catalysed by malate dehydrogenase: Q785_06525.
* (GalNAc)2 (GlcA)1 (S)1 <=> DWA-2. G13043 + H2O <=> DWA-2 + N-Acetylgalactosamine (R07824, EC 3.2.1.35). Catalysed by hyaluronoglucosaminidase: Q785_06875.
* L-Serine <=> Pyruvate. L-Serine <=> Pyruvate + Ammonia (R00220, EC 4.3.1.17, 4.3.1.19). Catalysed by L-serine dehydratase: Q785_11095; threonine dehydratase: Q785_07760.
* 8-Amino-7-(carboxyamino)nonanoate <=> Dethiobiotin. 8-Amino-7-(carboxyamino)nonanoate + ATP <=> Dethiobiotin + ADP + Orthophosphate (R12934, EC 6.3.3.3). Catalysed by dethiobiotin synthetase: Q785_03355.
* UDP-2-acetamido-2-deoxy-alpha-D-ribo-hex-3-uluronate <=> UDP-2-acetamido-3-amino-2,3-dideoxy-alpha-D-glucuronate. UDP-2-acetamido-2-deoxy-alpha-D-ribo-hex-3-uluronate + L-Glutamate <=> UDP-2-acetamido-3-amino-2,3-dideoxy-alpha-D-glucuronate + 2-Oxoglutarate (R10141, EC 2.6.1.98). Catalysed by UDP-2-acetamido-2-deoxy-ribo-hexuluronate aminotransferase: Q785_08525.
* L-Serine + L-Homocysteine <=> L-Cystathionine. L-Serine + L-Homocysteine <=> L-Cystathionine + H2O (R01290, EC 4.2.1.22). Catalysed by cystathionine beta-synthase: Q785_10745.
* 1-Acyl-sn-glycerol 3-phosphate <=> Phosphatidate. Phosphatidate + CoA <=> 1-Acyl-sn-glycerol 3-phosphate + Acyl-CoA (R02241, EC 2.3.1.51). Catalysed by 1-acyl-sn-glycerol-3-phosphate acyltransferase: Q785_07695.
* L-Ornithine <=> L-Glutamate 5-semialdehyde. L-Ornithine + 2-Oxoglutarate <=> L-Glutamate 5-semialdehyde + L-Glutamate (R00667, EC 2.6.1.13). Catalysed by ornithine--oxo-acid transaminase: Q785_03145.
* N-Acetylmuramic acid alpha-1-phosphate <=> UDP-N-acetylmuramate. N-Acetylmuramic acid alpha-1-phosphate + UTP <=> UDP-N-acetylmuramate + Diphosphate (R11025, EC 2.7.7.99). Catalysed by N-acetyl-alpha-D-muramate 1-phosphate uridylyltransferase: Q785_02490.
* Succinate semialdehyde <=> Succinate. Succinate semialdehyde + NAD+ + H2O <=> Succinate + NADH + H+ (R00713, EC 1.2.1.16). Catalysed by succinate-semialdehyde dehydrogenase / glutarate-semialdehyde dehydrogenase: Q785_10920.
* Succinate semialdehyde <=> Succinate. Succinate semialdehyde + NADP+ + H2O <=> Succinate + NADPH + H+ (R00714, EC 1.2.1.16, 1.2.1.79). Catalysed by succinate-semialdehyde dehydrogenase / glutarate-semialdehyde dehydrogenase: Q785_10920.
* alpha-D-Glucose 6-phosphate <=> D-Glucose 1-phosphate. D-Glucose 1-phosphate <=> alpha-D-Glucose 6-phosphate (R00959, EC 5.4.2.2). Catalysed by phosphoglucomutase: Q785_00910.
* L-Arogenate <=> L-Phenylalanine. L-Arogenate <=> L-Phenylalanine + H2O + CO2 (R00691, EC 4.2.1.51). Catalysed by prephenate dehydratase: Q785_06185.
* Nitrite <=> Ammonia. Ammonia + 2 H2O + 6 Ferricytochrome c <=> Nitrite + 6 Ferrocytochrome c + 6 H+ (R05712, EC 1.7.2.2). Catalysed by nitrite reductase (cytochrome c-552): nrfA (Q785_10400); cytochrome c nitrite reductase small subunit: Q785_10395.
* Hexadecanoic acid <=> Palmitoyl-CoA. ATP + Hexadecanoic acid + CoA <=> AMP + Palmitoyl-CoA + Diphosphate (R01280, EC 6.2.1.3). Catalysed by long-chain-fatty-acid---CoA ligase: Q785_00625, Q785_08575.
* D-Ribose 5-phosphate <=> 5-Phospho-alpha-D-ribose 1-diphosphate. ATP + D-Ribose 5-phosphate <=> AMP + 5-Phospho-alpha-D-ribose 1-diphosphate (R01049, EC 2.7.6.1). Catalysed by ribose-phosphate pyrophosphokinase: Q785_03205.
* 2-Oxoadipate <=> Glutaryl-CoA. 2-Oxoadipate + CoA + NAD+ <=> Glutaryl-CoA + CO2 + NADH + H+ (R01933, EC 1.2.1.-). Catalysed by dihydrolipoyl dehydrogenase: Q785_07150, Q785_09430; 2-oxoglutarate dehydrogenase E2 component (dihydrolipoamide succinyltransferase): Q785_03620, Q785_09225.
* Malonyl-[acyl-carrier protein] + Hexadecanoyl-[acp] <=> 3-Oxostearoyl-[acp]. Hexadecanoyl-[acp] + Malonyl-[acyl-carrier protein] <=> 3-Oxostearoyl-[acp] + Acyl-carrier protein + CO2 (R07762, EC 2.3.1.179). Catalysed by 3-oxoacyl-[acyl-carrier-protein] synthase II: Q785_03595, Q785_07835.
* 3-Oxostearoyl-[acp] <=> (3R)-3-Hydroxyoctadecanoyl-[acyl-carrier protein]. 3-Oxostearoyl-[acp] + NADPH + H+ <=> (3R)-3-Hydroxyoctadecanoyl-[acyl-carrier protein] + NADP+ (R07763, EC 1.1.1.100). Catalysed by 3-oxoacyl-[acyl-carrier protein] reductase: Q785_11745.
* (2E)-Octadecenoyl-[acp] <=> Octadecanoyl-[acyl-carrier protein]. (2E)-Octadecenoyl-[acp] + NADH + H+ <=> Octadecanoyl-[acyl-carrier protein] + NAD+ (R07765, EC 1.3.1.9). Catalysed by enoyl-[acyl-carrier protein] reductase I: Q785_03725; enoyl-[acyl-carrier protein] reductase II: Q785_00740.
* CoA <=> Acyl-carrier protein. CoA + Apo-[acyl-carrier protein] <=> Adenosine 3',5'-bisphosphate + Acyl-carrier protein (R01625, EC 2.7.8.-). Catalysed by 4'-phosphopantetheinyl transferase: Q785_03440.
* Acyl-carrier protein <=> Pantetheine 4'-phosphate. Acyl-carrier protein + H2O <=> Pantetheine 4'-phosphate + Apo-[acyl-carrier protein] (R01623, EC 3.1.4.14). Catalysed by acyl carrier protein phosphodiesterase: Q785_03265.
* Propanoyl-CoA <=> Propanoyl phosphate. Propanoyl-CoA + Orthophosphate <=> Propanoyl phosphate + CoA (R00921, EC 2.3.1.8). Catalysed by phosphate acetyltransferase: Q785_11610.
* Fumarate <=> L-Aspartate. L-Aspartate <=> Fumarate + Ammonia (R00490, EC 4.3.1.1). Catalysed by aspartate ammonia-lyase: aspA (Q785_06650).
* 2-Oxoglutaramate <=> 2-Oxoglutarate. 2-Oxoglutaramate + H2O <=> 2-Oxoglutarate + Ammonia (R00269, EC 3.5.1.3). Catalysed by omega-amidase: Q785_03445.
* L-Glutamate <=> D-Glutamate (R00260, EC 5.1.1.3). Catalysed by glutamate racemase: Q785_05210.
* L-Glutamate <=> (S)-1-Pyrroline-5-carboxylate. (S)-1-Pyrroline-5-carboxylate + NAD+ + 2 H2O <=> L-Glutamate + NADH + H+ (R00707, EC 1.2.1.88). Catalysed by 1-pyrroline-5-carboxylate dehydrogenase: Q785_01925.
* 2-Oxoglutarate <=> L-Glutamate. L-Glutamate + NAD+ + H2O <=> 2-Oxoglutarate + Ammonia + NADH + H+ (R00243, EC 1.4.1.3). Catalysed by glutamate dehydrogenase (NAD(P)+): Q785_11245.
* (4R)-4-Hydroxy-2-oxoglutarate <=> L-erythro-4-Hydroxyglutamate. L-erythro-4-Hydroxyglutamate + 2-Oxoglutarate <=> (4R)-4-Hydroxy-2-oxoglutarate + L-Glutamate (R05052, EC 2.6.1.1). Catalysed by aspartate aminotransferase: Q785_02965, Q785_04555.
* L-erythro-4-Hydroxyglutamate <=> L-1-Pyrroline-3-hydroxy-5-carboxylate. L-1-Pyrroline-3-hydroxy-5-carboxylate + NAD+ + 2 H2O <=> L-erythro-4-Hydroxyglutamate + NADH + H+ (R04444, EC 1.2.1.88). Catalysed by 1-pyrroline-5-carboxylate dehydrogenase: Q785_01925.
* L-erythro-4-Hydroxyglutamate <=> L-1-Pyrroline-3-hydroxy-5-carboxylate. L-1-Pyrroline-3-hydroxy-5-carboxylate + NADP+ + 2 H2O <=> L-erythro-4-Hydroxyglutamate + NADPH + H+ (R04445, EC 1.2.1.88). Catalysed by 1-pyrroline-5-carboxylate dehydrogenase: Q785_01925.
* L-erythro-4-Hydroxyglutamate <=> L-4-Hydroxyglutamate semialdehyde. L-erythro-4-Hydroxyglutamate + NADH + H+ <=> L-4-Hydroxyglutamate semialdehyde + NAD+ + H2O (R05051, EC 1.2.1.88). Catalysed by 1-pyrroline-5-carboxylate dehydrogenase: Q785_01925.
* Glycine <=> L-2-Amino-3-oxobutanoic acid. Acetyl-CoA + Glycine <=> CoA + L-2-Amino-3-oxobutanoic acid (R00371, EC 2.3.1.29). Catalysed by glycine C-acetyltransferase: Q785_07195, Q785_10735.
* alpha-D-Ribose 1,2-cyclic phosphate 5-phosphate <=> D-Ribose 1,5-bisphosphate. alpha-D-Ribose 1,2-cyclic phosphate 5-phosphate + H2O <=> D-Ribose 1,5-bisphosphate (R10205, EC 3.1.4.55). Catalysed by phosphoribosyl 1,2-cyclic phosphate phosphodiesterase: Q785_05010.
* Pyruvate <=> L-Cysteine. L-Cysteine + H2O <=> Hydrogen sulfide + Pyruvate + Ammonia (R00782, EC 4.4.1.13). Catalysed by cysteine-S-conjugate beta-lyase: Q785_02130.
* L-Cystine <=> Thiocysteine. L-Cystine + H2O <=> Pyruvate + Ammonia + Thiocysteine (R02408, EC 4.4.1.13). Catalysed by cysteine-S-conjugate beta-lyase: Q785_02130.
* L-Cysteate <=> 3-Sulfopyruvate. L-Cysteate + 2-Oxoglutarate <=> 3-Sulfopyruvate + L-Glutamate (R02433, EC 2.6.1.1). Catalysed by aspartate aminotransferase: Q785_02965, Q785_04555.
* D-Alanine <=> D-Alanyl-D-alanine. ATP + 2 D-Alanine <=> ADP + Orthophosphate + D-Alanyl-D-alanine (R01150, EC 6.3.2.4). Catalysed by D-alanine-D-alanine ligase: Q785_10300.
* Pyruvate <=> Acetate. Pyruvate + Ubiquinone + H2O <=> Acetate + Ubiquinol + CO2 (R03145, EC 1.2.5.1). Catalysed by pyruvate dehydrogenase (quinone): Q785_01705.
* 3-Sulfinylpyruvate <=> 3-Sulfino-L-alanine. 3-Sulfino-L-alanine + 2-Oxoglutarate <=> 3-Sulfinylpyruvate + L-Glutamate (R02619, EC 2.6.1.1). Catalysed by aspartate aminotransferase: Q785_02965, Q785_04555.
* L-Cysteine + [Enzyme]-cysteine <=> [Enzyme]-S-sulfanylcysteine. [Enzyme]-cysteine + L-Cysteine <=> [Enzyme]-S-sulfanylcysteine + L-Alanine (R07460, EC 2.8.1.7). Catalysed by cysteine desulfurase: Q785_01915.
* Mercaptopyruvate <=> L-Cysteine. L-Cysteine + 2-Oxoglutarate <=> Mercaptopyruvate + Glutamate (R00896, EC 2.6.1.1). Catalysed by aspartate aminotransferase: Q785_02965, Q785_04555.
* Phosphoenolpyruvate <=> Pyruvate. Nucleoside triphosphate + Pyruvate <=> NDP + Phosphoenolpyruvate (R02320, EC 2.7.1.40). Catalysed by pyruvate kinase: Q785_03610.
* 2-Oxoglutarate <=> Succinyl-CoA. 2-Oxoglutarate + CoA + NAD+ <=> Succinyl-CoA + CO2 + NADH + H+ (R08549, EC 1.2.1.105). Catalysed by 2-oxoglutarate dehydrogenase E1 component: Q785_03625; dihydrolipoyl dehydrogenase: Q785_07150, Q785_09430; 2-oxoglutarate dehydrogenase E2 component (dihydrolipoamide succinyltransferase): Q785_03620, Q785_09225.
* Itaconate <=> Itaconyl-CoA. ATP + Itaconate + CoA <=> ADP + Orthophosphate + Itaconyl-CoA (R02404, EC 6.2.1.5). Catalysed by succinyl-CoA synthetase alpha subunit: Q785_04220; succinyl-CoA synthetase beta subunit: sucC.
* Glycerone phosphate <=> Methylglyoxal. Glycerone phosphate <=> Methylglyoxal + Orthophosphate (R01016, EC 4.2.3.3). Catalysed by methylglyoxal synthase: Q785_00380.
* GTP <=> Guanosine 3'-diphosphate 5'-triphosphate. ATP + GTP <=> AMP + Guanosine 3'-diphosphate 5'-triphosphate (R00429, EC 2.7.6.5). Catalysed by GTP diphosphokinase / guanosine-3',5'-bis(diphosphate) 3'-diphosphatase: Q785_01195.
* Guanosine 3'-diphosphate 5'-triphosphate <=> Guanosine 3',5'-bis(diphosphate). Guanosine 3'-diphosphate 5'-triphosphate + H2O <=> Guanosine 3',5'-bis(diphosphate) + Orthophosphate (R03409, EC 3.6.1.11, 3.6.1.40). Catalysed by exopolyphosphatase / guanosine-5'-triphosphate,3'-diphosphate pyrophosphatase: Q785_01425.
* Guanosine 3',5'-bis(diphosphate) <=> GDP. Guanosine 3',5'-bis(diphosphate) + H2O <=> GDP + Diphosphate (R00336, EC 3.1.7.2). Catalysed by GTP diphosphokinase / guanosine-3',5'-bis(diphosphate) 3'-diphosphatase: Q785_01195.
* GDP <=> GTP. GTP + Pyruvate <=> GDP + Phosphoenolpyruvate (R00430, EC 2.7.1.40). Catalysed by pyruvate kinase: Q785_03610.
* GTP <=> 3',5'-Cyclic GMP. GTP <=> 3',5'-Cyclic GMP + Diphosphate (R00434, EC 4.6.1.1). Catalysed by adenylate cyclase, class 2: Q785_03250.
* Guanine <=> GMP. GMP + Diphosphate <=> Guanine + 5-Phospho-alpha-D-ribose 1-diphosphate (R01229, EC 2.4.2.8). Catalysed by hypoxanthine phosphoribosyltransferase: Q785_01125.
* Xanthine <=> Xanthosine 5'-phosphate. Xanthosine 5'-phosphate + Diphosphate <=> Xanthine + 5-Phospho-alpha-D-ribose 1-diphosphate (R02142, EC 2.4.2.8). Catalysed by hypoxanthine phosphoribosyltransferase: Q785_01125.
* Xanthosine 5'-phosphate <=> Xanthosine. Xanthosine 5'-phosphate + H2O <=> Xanthosine + Orthophosphate (R02719, EC 3.1.3.5). Catalysed by 5'-nucleotidase: Q785_02480; 5'/3'-nucleotidase: Q785_07925; 5'-nucleotidase / UDP-sugar diphosphatase: Q785_02475.
* Xanthosine <=> Xanthine. Xanthosine + Orthophosphate <=> Xanthine + alpha-D-Ribose 1-phosphate (R02297, EC 2.4.2.1). Catalysed by purine-nucleoside phosphorylase: Q785_11590.
* dGTP <=> dGMP. dGTP + H2O <=> dGMP + Diphosphate (R01855, EC 3.6.1.-). Catalysed by XTP/dITP diphosphohydrolase: Q785_00035.
* dGTP <=> Deoxyguanosine. dGTP + H2O <=> Deoxyguanosine + Triphosphate (R01856, EC 3.1.5.1). Catalysed by dGTPase: Q785_09475.
* Deoxyguanosine <=> dGMP. dGMP + H2O <=> Deoxyguanosine + Orthophosphate (R01968, EC 3.1.3.5). Catalysed by 5'-nucleotidase: Q785_02480; 5'/3'-nucleotidase: Q785_07925; 5'-nucleotidase / UDP-sugar diphosphatase: Q785_02475.
* Deoxyguanosine <=> Guanine. Deoxyguanosine + Orthophosphate <=> Guanine + 2-Deoxy-D-ribose 1-phosphate (R01969, EC 2.4.2.1). Catalysed by purine-nucleoside phosphorylase: Q785_11590.
* GTP <=> dGTP. GTP + Formate <=> dGTP + CO2 + H2O (R11633, EC 1.1.98.6). Catalysed by ribonucleoside-triphosphate reductase (formate): Q785_08510.
* Dihydrofolate <=> Folate. Dihydrofolate + NAD+ <=> Folate + NADH + H+ (R02235, EC 1.5.1.3). Catalysed by dihydrofolate reductase: Q785_01180.
* Folate <=> Tetrahydrofolate. Tetrahydrofolate + 2 NAD+ <=> Folate + 2 NADH + 2 H+ (R00937, EC 1.5.1.3). Catalysed by dihydrofolate reductase: Q785_01180.
* Folinic acid <=> 5,10-Methenyltetrahydrofolate. ATP + Folinic acid + H+ <=> ADP + Orthophosphate + 5,10-Methenyltetrahydrofolate (R02301, EC 6.3.3.2). Catalysed by 5-formyltetrahydrofolate cyclo-ligase: Q785_02160.
* Tetrahydrofolate <=> 10-Formyltetrahydrofolate. L-Methionyl-tRNA + 10-Formyltetrahydrofolate <=> Tetrahydrofolate + N-Formylmethionyl-tRNA (R03940, EC 2.1.2.9). Catalysed by methionyl-tRNA formyltransferase: Q785_00600.
* Tetrahydrofolate <=> 5,10-Methenyltetrahydrofolate. 5'-Phosphoribosylglycinamide + 5,10-Methenyltetrahydrofolate + H2O <=> 5'-Phosphoribosyl-N-formylglycinamide + Tetrahydrofolate (R04326, EC 2.1.2.2). Catalysed by phosphoribosylglycinamide formyltransferase 1: Q785_08560.
* Folate <=> Tetrahydrofolate. Tetrahydrofolate + 2 NADP+ <=> Folate + 2 NADPH + 2 H+ (R00940, EC 1.5.1.3). Catalysed by dihydrofolate reductase: Q785_01180.
* Dihydrofolate <=> Folate. Dihydrofolate + NADP+ <=> Folate + NADPH + H+ (R02236, EC 1.5.1.3). Catalysed by dihydrofolate reductase: Q785_01180.
* Thiosulfate <=> Sulfite. Thiosulfate + Cyanide ion <=> Sulfite + Thiocyanate (R01931, EC 2.8.1.1). Catalysed by thiosulfate sulfurtransferase: Q785_01550.
* Adenosine <=> Adenine. Adenosine + Orthophosphate <=> Adenine + alpha-D-Ribose 1-phosphate (R01561, EC 2.4.2.1). Catalysed by purine-nucleoside phosphorylase: Q785_11590.
* AMP <=> Adenine. AMP + Diphosphate <=> Adenine + 5-Phospho-alpha-D-ribose 1-diphosphate (R00190, EC 2.4.2.7). Catalysed by adenine phosphoribosyltransferase: Q785_02780.
* ATP <=> 3',5'-Cyclic AMP. ATP <=> 3',5'-Cyclic AMP + Diphosphate (R00089, EC 4.6.1.1). Catalysed by adenylate cyclase, class 2: Q785_03250.
* dATP <=> dADP. dATP + Pyruvate <=> dADP + Phosphoenolpyruvate (R01138, EC 2.7.1.40). Catalysed by pyruvate kinase: Q785_03610.
* dADP <=> dAMP. ATP + dAMP <=> ADP + dADP (R01547, EC 2.7.4.3). Catalysed by adenylate kinase: Q785_01130.
* dAMP <=> Deoxyadenosine. dAMP + H2O <=> Deoxyadenosine + Orthophosphate (R02088, EC 3.1.3.5). Catalysed by 5'-nucleotidase: Q785_02480; 5'/3'-nucleotidase: Q785_07925; 5'-nucleotidase / UDP-sugar diphosphatase: Q785_02475.
* Deoxyadenosine <=> Adenine. Deoxyadenosine + Orthophosphate <=> Adenine + 2-Deoxy-D-ribose 1-phosphate (R02557, EC 2.4.2.1). Catalysed by purine-nucleoside phosphorylase: Q785_11590.
* dAMP <=> Deoxyadenosine. ATP + Deoxyadenosine <=> ADP + dAMP (R02089, EC 2.7.1.76). Catalysed by deoxyadenosine/deoxycytidine kinase: Q785_09450.
* ATP <=> dATP. ATP + Formate <=> dATP + CO2 + H2O (R11634, EC 1.1.98.6). Catalysed by ribonucleoside-triphosphate reductase (formate): Q785_08510.
* L-Methionine <=> L-Methionine S-oxide. L-Methionine + Thioredoxin disulfide + H2O <=> L-Methionine S-oxide + Thioredoxin (R02025, EC 1.8.4.14). Catalysed by L-methionine (R)-S-oxide reductase: Q785_03000.
* 1-(5'-Phosphoribosyl)-5-amino-4-imidazolecarboxamide <=> 5-Amino-4-imidazolecarboxyamide. 1-(5'-Phosphoribosyl)-5-amino-4-imidazolecarboxamide + Diphosphate <=> 5-Amino-4-imidazolecarboxyamide + 5-Phospho-alpha-D-ribose 1-diphosphate (R04378, EC 2.4.2.7). Catalysed by adenine phosphoribosyltransferase: Q785_02780.
* Hypoxanthine <=> Deoxyinosine. Deoxyinosine + Orthophosphate <=> Hypoxanthine + 2-Deoxy-D-ribose 1-phosphate (R02748, EC 2.4.2.1). Catalysed by purine-nucleoside phosphorylase: Q785_11590.
* IMP <=> Hypoxanthine. IMP + Diphosphate <=> Hypoxanthine + 5-Phospho-alpha-D-ribose 1-diphosphate (R01132, EC 2.4.2.8). Catalysed by hypoxanthine phosphoribosyltransferase: Q785_01125.
* Dimethylallyl diphosphate <=> tRNA containing 6-isopentenyladenosine. Dimethylallyl diphosphate + tRNA adenine <=> Diphosphate + tRNA containing 6-isopentenyladenosine (R01122, EC 2.5.1.75). Catalysed by tRNA dimethylallyltransferase: Q785_02445.
* D-Fructose 1-phosphate <=> Glycerone phosphate. D-Fructose 1-phosphate <=> Glycerone phosphate + D-Glyceraldehyde (R02568, EC 4.1.2.13). Catalysed by fructose-bisphosphate aldolase, class II: Q785_03880.
* alpha-D-Glucose <=> beta-D-Glucose (R01602, EC 5.1.3.3). Catalysed by aldose 1-epimerase: Q785_03485, Q785_10270.

The pathway described above: Metabolic pathways - Ornithobacterium rhinotracheale ORT-UMN 88
KEGG pathway ori01100
